Inositol phosphate metabolism in Hahella chejuensis KCTC 2396
Subsystem of KBase model GCF_000012985.1, a genome-scale metabolic model of Hahella chejuensis KCTC 2396. It holds 5 reactions and 6 genes.
The model file names no subsystems; reactions are grouped by the subsystem or pathway that their identifiers have in BiGG, VMH, KEGG or MetaCyc, so a group may be only a fragment of its pathway.

reaction | equation | compartment | EC | gene rule | PMID
rxn00881_c0: 1D-myo-Inositol 1-phosphate phosphohydrolase | H2O + Inositol 1-phosphate => Phosphate + L-Inositol | cytosol | 3.1.3.25 | HCH_RS19955 and HCH_RS14825 and HCH_RS27410 | -
rxn00882_c0: 1D-myo-Inositol 4-phosphate phosphohydrolase | H2O + Inositol 4-phosphate => Phosphate + L-Inositol | cytosol | 3.1.3.25 | HCH_RS19955 and HCH_RS14825 and HCH_RS27410 | -
rxn02007_c0: 2,4,6/3,5-Pentahydroxycyclohexanone hydro-lyase | 2-Inosose => H2O + DKDI | cytosol | 4.2.1.44 | HCH_RS05215 | -
rxn12147_c0: 3D-(3,5/4)-Trihydroxycyclohexane-1,2-dione acylhydrolase (decyclizing) | H2O + DKDI => H+ + 5-Deoxy glucuronic acid | cytosol | 3.7.1.-, 3.7.1.22 | HCH_RS05220 | -
rxn12146_c0: 5-Deoxy-glucuranate isomerase | 5-Deoxy glucuronic acid <=> DKH | cytosol | 5.3.1.- | HCH_RS25870 | -